AGORA2 Enterobacter cloacae subsp cloacae 08XA1, a genome-scale metabolic model of Enterobacter cloacae subsp cloacae 08XA1: subsystems with one or two reactions

Xylene degradation
1. 2-Methylbenzaldehyde: NADP+ Oxidoreductase (2MBALDOR)
   2-Methylbenzaldehyde + H2O + NADP+ <=> 2-Methylbenzoic acid + 2 H+ + NADPH  (cytosol)
   Genes: WP_015571810.1

Carbon fixation pathways in prokaryotes
1. 3-Hydroxypropionyl-CoA hydro-lyase (3HPCOAHL)
   3-hydroxypropanoyl-CoA(4-) <=> H2O + acryloyl-CoA(4-)  (cytosol)
   Genes: (A965_RS0109945 or WP_017384209.1 or A965_RS0102720) or (A965_RS0118460 or WP_017384346.1)

Tropane, piperidine and pyridine alkaloid biosynthesis
1. 2-Aminoadipate 6-semialdehyde (AADSACYCL), EC 1.2.1.31, 1.4.1.18
   L-allysine => H2O + H+ + 1-piperideine-6-carboxylate  (cytosol)
   Genes: A965_RS0105730

Glycine, serine and threonine metabolism
1. 2-Aminobut-2-enoate aminohydrolase (spontaneous) (ABAH)
   2-Aminobut-2-enoate + H2O <=> 2-Oxobutanoate + Ammonium  (cytosol)
   Genes: A965_RS0119360

Ether lipid metabolism
1. Acyl-CoA:1-O-alk-1-enyl-glycero-3-phosphocholine 2-O-acyltransferase (AGPCAT)
   Acyl coenzyme A + 1-Alkenylglycerophosphocholine <=> Choline plasmalogen + CoA + H+  (cytosol)
   Genes: WP_015570030.1

Atrazine degradation
1. biuret amidohydrolase (BUAMDH)
   Biuret + H2O <=> Allophanate + Ammonium  (cytosol)
   Genes: WP_006812188.1 or A965_RS0112475
2. Biuret amidohydrolase (BURTADH)
   Biuret + H2O + H+ <=> CO2 + Ammonium + Urea  (cytosol)
   Genes: A965_RS0112475 or WP_006812188.1

Transport, extracellular
1. Benzamide diffusion extracellular to periplasm (BZAMtex)
   Benzamide [extracellular space] <=> Benzamide [periplasm]

C5-branched dibasic acid metabolism
1. (3S)-citryl-CoA oxaloacetate-lyase (acetyl-CoA-forming) (CCOAOAAL)
   (3S)-Citryl-CoA <=> Acetyl-CoA + H+ + Oxaloacetate  (cytosol)
   Genes: WP_017384723.1 or A965_RS0121360

Oxidative phosphorylation
1. Cytochrome c peroxidase (CCP), EC 1.11.1.5
   2 Ferrocytochrome C + Hydrogen peroxide + 2 H+ => 2 Ferricytochrome c + 2 H2O  (cytosol)
   Genes: WP_017382556.1
2. Inorganic Diphosphatase (PPA), EC 3.6.1.1
   H2O + Diphosphate => H+ + 2 phosphate  (cytosol)
   Genes: (WP_006810347.1 or A965_RS0114460) or WP_017384042.1

Biosynthesis of siderophore group nonribosomal peptides
1. isochorismatase (ICHORT), EC 3.3.2.1
   H2O + Isochorismate => 2,3-Dihydro-2,3-dihydroxybenzoate + Pyruvate  (cytosol)
   Genes: A965_RS0102040 or WP_017382510.1
2. 2,3-dihydro-2,3-dihydroxybenzoate dehydrogenase (DHBD), EC 1.3.1.28
   2,3-Dihydro-2,3-dihydroxybenzoate + NAD+ <=> 2,3-Dihydroxybenzoate + H+ + NADH  (cytosol)
   Genes: A965_RS0102035

Nicotine degradation
1. 2,3-Dimethylmalate pyruvate-lyase (DMMPL)
   2,3-Dimethylmalate <=> Propionate + Pyruvate  (cytosol)
   Genes: WP_003859452.1

Diterpenoid biosynthesis
1. (Gibberellin-9),2-oxoglutarate:oxygen oxidoreductase (3beta-hydroxylating) (G92OGLUOR)
   2-Oxoglutarate + Gibberellin A9 + O2 <=> CO2 + Gibberellin A4 + Succinate  (cytosol)
   Genes: WP_017383145.1
2. (Gibberellin-20),2-oxoglutarate:oxygen oxidoreductase (3beta-hydroxylating) (GOGOR)
   2-Oxoglutarate + Gibberellin 20 + O2 => CO2 + Gibberellin 1 + Succinate  (cytosol)
   Genes: WP_017383145.1

Heparan sulfate degradation
1. B-galactosidase (Lactulose) (GALASE_LACTL)
   H2O + Lactulose => D-Fructose + D-Galactose  (cytosol)
   Genes: 1203195.3.1513_12.peg

tRNA Charging
1. glutamyl-tRNA reductase (GLUTRR), EC 1.2.1.70
   L-Glutamyl-tRNA(Glu) + H+ + NADPH => L-Glutamate 1-semialdehyde + NADP+ + tRNA (Glu)  (cytosol)
   Genes: WP_003856666.1 or A965_RS0117810
2. Glutamyl-tRNA synthetase (GLUTRS), EC 6.1.1.17
   ATP + L-glutamate + tRNA (Glu) => AMP + L-Glutamyl-tRNA(Glu) + Diphosphate  (cytosol)
   Genes: A965_RS0110065

Glycosphingolipid metabolism
1. Beta-Galactosidase (HMR_0819), EC 3.2.1.23
   gibberellin A1(1-) + H2O => GA2 + D-Galactose  (cytosol)
   Genes: A965_RS0107855

Arachidonic acid metabolism
1. Glutathione Peroxidase (HMR_0960), EC 1.11.1.9
   5(S)-HPETE(1-) + 2 Reduced glutathione => 5(S)-HETE + Oxidized glutathione + H2O  (cytosol)
   Genes: WP_017384653.1 or A965_RS0120760

Bile acid synthesis
1. Propanoyl Coenzyme A C-Acyltransferase cytosolic (HMR_1710c)
   3a,7a-Dihydroxy-5b-24-oxocholestanoyl-CoA + CoA => chenodeoxycholoyl coenzyme a + Propanoyl-CoA  (cytosol)
   Genes: WP_032666826.1 or A965_RS1000000124850
2. Alcohol Dehydrogenase Bile Acid Biosynthesis (r0739)
   NAD+ + 5beta-cholestane-3alpha,7alpha,26-triol <=> H+ + NADH + 3alpha,7alpha-dihydroxy-5beta-cholestan-26-al  (cytosol)
   Genes: WP_017384558.1 or WP_017382725.1 or A965_RS0100535 or A965_RS0117630 or WP_017383086.1 or A965_RS0103970 or A965_RS0112120

Histone phosphorylation
1. [Protein]-L-serine epimerase (LSERE)
   Protein serine <=> [Protein]-D-serine  (cytosol)
   Genes: WP_026080596.1 or A965_RS0107095
2. ATP:protein-L-histidine N(pi)-phosphotransferase (PHPT)
   ATP + Protein histidine => ADP + H+ + Protein N-pros-phosphohistidine  (cytosol)
   Genes: A965_RS0109735 or WP_015572267.1 or A965_RS0101340

Limonene and pinene degradation
1. cis-2-Methyl-5-isopropylhexa-2,5-dienal dehydrogenase (MIPHDDH)
   cis-2-Methyl-5-isopropylhexa-2,5-dienal + H2O + NAD+ <=> cis-2-Methyl-5-isopropylhexa-2,5-dienoic acid + 2 H+ + NADH  (cytosol)
   Genes: WP_015572252.1 or WP_017384136.1 or A965_RS0116415
2. trans-2-Methyl-5-isopropylhexa-2,5-dienal dehydrogenase (TMIPHDH)
   H2O + NAD+ + trans-2-Methyl-5-isopropylhexa-2,5-dienal <=> 2 H+ + NADH + trans-2-Methyl-5-isopropylhexa-2,5-dienoic acid  (cytosol)
   Genes: A965_RS0116415 or WP_017384136.1 or WP_015572252.1

Naphthalene degradation
1. Spore photoproduct lyase (EC 4.1.99.-) (NP2MSUCCS)
   2-Methylnaphthalene + Fumarate => Naphthyl-2-methyl-succinic acid  (cytosol)
   Genes: WP_015571897.1

D-Arginine and D-ornithine metabolism
1. Ornithine racemase (ORNR)
   Ornithine <=> D-ornithinium(1+)  (cytosol)
   Genes: A965_RS0109945 or A965_RS0102720

Cyanoamino acid metabolism
1. (Z)-phenylacetaldehyde-oxime hydro-lyase (PACALDOHL)
   (Z)-Phenylacetaldehyde oxime <=> Benzyl cyanide + H2O  (cytosol)
   Genes: A965_RS0102955 or A965_RS0118175 or WP_017384313.1 or WP_017382624.1

CoA catabolism
1. (R)-Pantetheine Amidohydrolase (PNTEH), EC 3.5.1.92
   H2O + pantetheine => cysteaminium + (R)-Pantothenate  (cytosol)
   Genes: A965_RS0120925 or WP_017384667.1
2. ATP:Pantothenate 4-Phosphotransferase (r0679), EC 2.7.1.33
   N-[(R)-pantothenoyl]-L-cysteinate + ATP <=> N-((R)-4-Phosphopantothenoyl)-L-cysteine + ADP + H+  (cytosol)
   Genes: A965_RS0110955

Lipoate metabolism
1. RE1944 (RE1944C), EC 2.3.1.65
   ATP + Lipoate <=> lipoyl-AMP(1-) + Diphosphate  (cytosol)
   Genes: A965_RS0113690 or A965_RS0113695

Phosphatidylinositol phosphate metabolism
1. RE3270C
   H2O + 1-phosphatidyl-1D-myo-inositol 3-phosphate(3-) <=> 1-phosphatidyl-1D-myo-inositol(1-) + phosphate  (cytosol)
   Genes: WP_003857825.1

Carbon fixation in photosynthetic organisms
1. Sedoheptulose 1,7-bisphosphate 1-phosphohydrolase (S17BPH)
   H2O + Sedoheptulose 1,7-bisphosphate => phosphate + Sedoheptulose 7-phosphate  (cytosol)
   Genes: A965_RS0108590

Isoquinoline alkaloid biosynthesis
1. S-Adenosyl-L-methionine:unsaturated-phospholipid methyltransferase (SALMMT)
   S-Adenosyl-L-methionine + Phospholipid olefinic fatty acid <=> S-Adenosyl-L-homocysteine + H+ + Phospholipid methylene fatty acid  (cytosol)
   Genes: A965_RS0111115